One subsystem of 1_BLASTP (AuReMe/MeneVal), a genome-scale metabolic model of an organism or community that the file does not name: 4 reactions and 3 genes.
The model file names no subsystems; reactions are grouped by the subsystem or pathway that their identifiers have in BiGG, VMH, KEGG or MetaCyc, so a group may be only a fragment of its pathway.

reaction | equation | compartment | EC | gene rule | PMID
phosphopantothenate-cysteine ligase | (R)-4'-phosphopantothenate + L-cysteine + CTP -> (R)-4'-phosphopantothenoyl-L-cysteine + H+ + diphosphate + CMP | cytosol | - | c4463 | -
N-[(R)-4'-Phosphopantothenoyl]-L-cysteine carboxy-lyase | H+ + (R)-4'-phosphopantothenoyl-L-cysteine -> CO2 + 4'-phosphopantetheine | cytosol | - | c4463 | -
Phosphopantetheine adenylyltransferase | H+ + 4'-phosphopantetheine + ATP -> diphosphate + 3'-dephospho-CoA | cytosol | - | c4458 | -
Dephospho-CoA kinase | 3'-dephospho-CoA + ATP -> coenzyme A + ADP + H+ | cytosol | - | c0123 | -

Subsystem: coenzyme A biosynthesis I (prokaryotic)